Path2Models BMID000000142278: Porphyrin and chlorophyll metabolism
Organism: Amphibacillus xylanus (strain ATCC 51415 / DSM 6626 / JCM 7361 / LMG 17667 / NBRC 15112 / Ep01)
3 reactions and 2 genes.
The model assigns no subsystems; reactions are grouped by the KEGG pathway of their KEGG reaction, so a group may be only a fragment of its pathway. Arrows are two-way because the pipeline did not curate directions.

reaction | equation | compartment | EC | gene rule | PMID
L-glutamate:tRNA(Glu) ligase (AMP-forming) | ATP + L-glutamate + tRNA(Glu) ⇌ diphosphate(3-) + AMP + L-glutamyl-tRNA(Glu) | intracellular | 6.1.1.17, 6.1.1.24 | AXY_01000 | -
Coproporphyrinogen:oxygen oxidoreductase(decarboxylating) | 2 H(+) + dioxygen + coproporphyrinogen III(4-) ⇌ 2 CO(2) + 2 H2O + protoporphyrinogen(2-) | intracellular | 1.3.3.3 | AXY_10970 | -
coproporphyrinogen-III:S-adenosyl-L-methionine oxidoreductase(decarboxylating) | 2 CO(2) + 2 5'-deoxyadenosine + protoporphyrinogen(2-) + 2 L-methionine zwitterion ⇌ 2 S-adenosyl-L-methionine + coproporphyrinogen III(4-) | intracellular | 1.3.99.22 | AXY_10970 | -